One subsystem of AGORA2 Staphylococcus aureus M0822, a genome-scale metabolic model of Staphylococcus aureus M0822, version 2.01: 24 reactions and 25 genes.

reaction | equation | compartment | EC | gene rule | PMID
5-deoxyadenosine nuclosidase | 5-Deoxyadenosine + H2O -> 5-deoxyribose + Adenine | cytosol | - | - | -
acetylornithine transaminase | N(2)-acetyl-L-ornithine + 2-Oxoglutarate <-> 2-acetamido-5-oxopentanoate + L-glutamate | cytosol | 2.6.1.11 | 1213727.3.131_7.peg | -
ornithine transacetylase | N(2)-acetyl-L-ornithine + L-glutamate <-> N-acetyl-L-glutamate(2-) + Ornithine | cytosol | 2.3.1.35 | 1213727.3.1940_17.peg | -
acetylglutamate kinase | N-acetyl-L-glutamate(2-) + ATP -> N-acetyl-L-gamma-glutamyl phosphate(3-) + ADP | cytosol | 2.7.2.8 | 1213727.3.130_19_1.peg | -
ornithine transaminase | 2-Oxoglutarate + Ornithine -> L-Glutamate 5-semialdehyde + L-glutamate | cytosol | 2.6.1.13 | B463_RS04705 | -
Adenosylmethionine Decarboxylase | S-Adenosyl-L-methionine + H+ -> S-Adenosylmethioninamine + CO2 | cytosol | 4.1.1.50 | - | -
allophanate hydrolase | Allophanate + H2O + 3 H+ -> 2 CO2 + 2 Ammonium | cytosol | 3.5.1.54 | (B463_RS11460 or B463_RS07285) and (B463_RS11455 or B463_RS07290) | -
amidase | 4-Guanidinobutanamide + H2O -> 4-Guanidinobutanoate + Ammonium | cytosol | 3.5.1.4 | B463_RS13910 | -
amidase | H2O + 2-Phenylacetamide -> Ammonium + phenylacetate | cytosol | 3.5.1.4 | B463_RS13910 | -
amidase | Acetamide + H2O -> Acetate + Ammonium | cytosol | 3.5.1.4 | B463_RS13910 | -
amidase | Acrylamide + H2O -> acrylate + Ammonium | cytosol | 3.5.1.4 | B463_RS13910 | -
Arginine deiminase | L-arginine + H2O -> L-citrulline + Ammonium | cytosol | 3.5.3.6 | B463_RS16975 | -
arginine decarboxylase | L-arginine + H+ -> agmatinium(2+) + CO2 | cytosol | 4.1.1.19 | B463_RS06050 | -
agmatinase | agmatinium(2+) + H2O -> Putrescine + Urea | cytosol | 3.5.3.11 | - | -
urease | H2O + 2 H+ + Urea -> CO2 + 2 Ammonium | cytosol | 3.5.1.5 | (B463_RS15180 and B463_RS15185 and B463_RS15190) or (B463_RS15210 and B463_RS15195 and B463_RS15200 and B463_RS15205) | -
Carbamate kinase | ATP + CO2 + Ammonium <-> ADP + Carbamoyl phosphate + 2 H+ | cytosol | 2.7.2.2 | B463_RS09285 or B463_RS16960 | -
L-Erythro-4-Hydroxyglutamate:2-Oxoglutarate Aminotransferase | 2-Oxoglutarate + erythro-4-hydroxy-L-glutamate(1-) -> 4-hydroxy-2-oxoglutarate(2-) + L-glutamate | cytosol | 2.6.1.1 | B463_RS13545 | -
methylthioadenosine nucleosidase | 5-Methylthioadenosine + H2O -> 5-Methylthio-D-ribose + Adenine | cytosol | 3.2.2.16 | B463_RS11405 and B463_RS11405 | -
Nitric Oxide Synthase (Intermediate Forming) | L-arginine + H+ + NADPH + O2 -> H2O + NADP+ + N-(omega)-Hydroxyarginine | cytosol | 1.14.13.39 | B463_RS13440 | -
N-(omega)-Hydroxyarginine,NADPH:oxygen oxidoreductase (nitric-oxide-forming) | NADPH + 2 N-(omega)-Hydroxyarginine + 2 O2 -> 2 L-citrulline + 2 H2O + H+ + NADP+ + 2 Nitric oxide | cytosol | 1.14.13.165 | B463_RS13440 | -
L-ProlineNADP+ 5-oxidoreductase | NADP+ + L-proline <-> 1-Pyrroline-5-carboxylate + 2 H+ + NADPH | cytosol | 1.5.1.2 | B463_RS10940 | -
L-ProlineNAD+ 5-Oxidoreductase | NAD+ + L-proline -> 1-Pyrroline-5-carboxylate + 2 H+ + NADH | cytosol | 1.5.1.2, 1.5.99.8 | B463_RS10940 | -
Proline Dehydrogenase | FAD + L-proline -> 1-Pyrroline-5-carboxylate + FADH2 + H+ | cytosol | 1.5.-.-, 1.5.99.8 | B463_RS12205 | -
Proline dehydrogenase (trans-4-Hydroxy-L-proline) | trans-4-hydroxy-L-proline + FAD <-> L-1-Pyrroline-3-hydroxy-5-carboxylate + FADH2 + H+ | cytosol | 1.5.99.8 | B463_RS12205 | -

Genes: 1213727.3.130_19_1.peg, 1213727.3.131_7.peg, B463_RS11460, B463_RS07285, B463_RS11455, B463_RS07290, B463_RS13910, B463_RS16975, B463_RS06050, B463_RS09285, B463_RS16960, B463_RS13545, B463_RS11405, B463_RS13440, B463_RS04705, 1213727.3.1940_17.peg, B463_RS10940, B463_RS12205, B463_RS15180, B463_RS15185, B463_RS15190, B463_RS15210, B463_RS15195, B463_RS15200, B463_RS15205

Subsystem: Arginine and proline metabolism